Alanine, aspartate and glutamate metabolism in Homo sapiens
Subsystem of blankName (saracardoso/Metabolic_Models), a genome-scale metabolic model of Homo sapiens. It holds 37 reactions and 37 genes.

- 1-pyrroline-5-carboxylate + 2 H2O + NAD+ → glutamate + H+ + NADH in the mitochondria. MAR03822 (EC 1.5.1.12), encoded by ALDH4A1.
- AKG + 2 H+ + NADPH + NH3 ⇌ glutamate + H2O + NADP+ in the mitochondria. MAR03804 (EC 1.4.1.3), encoded by GLUD1 or GLUD2. PMID 11254391, 3377777.
- AKG + aspartate ⇌ glutamate + OAA in the mitochondria. MAR03827 (EC 2.6.1.1), encoded by GOT2. PMID 3207426, 7499788, 7719646.
- AKG + alanine ⇌ glutamate + pyruvate in the mitochondria. MAR04109 (EC 2.6.1.2), encoded by GPT2. PMID 15663181, 2088925, 454616.
- 4-aminobutyrate + AKG ⇌ glutamate + succinate semialdehyde in the mitochondria. MAR04693 (EC 2.6.1.19), encoded by ABAT.
- H2O + NADP+ + succinate semialdehyde → 2 H+ + NADPH + succinate in the mitochondria. MAR04287 (EC 1.2.1.16), encoded by LDHA. PMID 4066712, 7814412.
- H2O + NAD+ + succinate semialdehyde → 2 H+ + NADH + succinate in the mitochondria. MAR04285 (EC 1.2.1.24, 1.2.1.16), encoded by ALDH5A1 or KIAA0319. PMID 3190233, 656447, 7616245, 7814412. Closed in the default model.
- H+ + NADH + succinate semialdehyde → NAD+ + 4-Hydroxy-Butyrate in the mitochondria. Formation of 4-Hydroxy-Butyrate (EC 2.3.1.9), no gene assigned. PMID 9553943, 3126356.
- glutamine + pyruvate → 2-oxoglutaramate + alanine in the mitochondria. MAR04197 (EC 2.6.1.15, 2.6.1.63), encoded by AADAT or KYAT3. PMID 12850267, 1296212, 3003500, 4762917, 4797019, 4822504, 5059882.
- 2-oxoglutaramate + H2O → AKG + H+ + NH3 in the mitochondria. MAR04115 (EC 3.5.1.3), encoded by NIT2. PMID 3003502, 319948, 4436326, 5114531, 894284.
- AKG + 2 H+ + NADH + NH3 → glutamate + H2O + NAD+ in the mitochondria. MAR03802 (EC 1.4.1.3), encoded by GLUD1 or GLUD2. PMID 11254391, 3377777. Closed in the default model.
- 3-sulfinoalanine + AKG + H+ → 3-sulfinylpyruvic acid + glutamate in the mitochondria. MAR03865 (EC 2.6.1.1, 2.6.1.7), encoded by GOT2.
- AKG + tyrosine → 4-hydroxyphenylpyruvate + glutamate in the mitochondria. MAR06780 (EC 2.6.1.5, 2.6.1.57, 2.6.1.1), encoded by GOT2 or TAT.
- asparagine + H2O → aspartate + H+ + NH3 in the mitochondria. MAR03862 (EC 3.4.19.5), encoded by ASRGL1 or ASPG. Closed in the default model.
- acetyl-CoA + aspartate → CoA + H+ + N-acetyl-L-aspartate in the mitochondria. MAR08626, encoded by ASPNAT. Closed in the default model.
- GSSG + H+ + NADPH → 2 GSH + NADP+ in the mitochondria. MAR03870 (EC 1.8.1.7), encoded by GSR. PMID 10708558, 10781871, 1154381, 12821209, 237922, 3003504, 31912, 4380255, 6170346, 8981046, 9621574.
- 2 ATP + CO2 + H2O + NH3 → 2 ADP + carbamoyl-phosphate + 2 H+ + Pi in the mitochondria. MAR03873 (EC 6.3.4.16), encoded by CPS1. PMID 15897806, 175068, 2893372, 3886433, 4347313, 7248316. Closed in the default model.
- 2 ATP + HCO3- + NH3 → 2 ADP + carbamoyl-phosphate + H+ + Pi in the mitochondria. MAR08654 (EC 6.3.4.16), encoded by CPS1. Closed in the default model.
- glutamine + H2O → glutamate + H+ + NH3 in the mitochondria. MAR03892 (EC 3.5.1.2, 3.5.1.38), encoded by GLS. PMID 11015561, 11130979, 17267261, 6704422.
- GSSG + H+ + NADPH → 2 GSH + NADP+ in the cytosol. MAR04118 (EC 1.8.1.7), encoded by GSR. PMID 10708558, 10781871, 1154381, 12821209, 237922, 3003504, 31912, 4380255, 6170346, 8981046, 9621574.
- H2O + N-acetyl-L-asparagine → acetate + asparagine in the cytosol. MAR06969 (EC 3.5.1.15), encoded by ASPA or ACY3. PMID 10837925, 8252036. Closed in the default model.
- asparagine + H2O → aspartate + H+ + NH3 in the cytosol. MAR04172 (EC 3.5.1.1, 3.5.1.38), encoded by ASRGL1 or ASPG. PMID 4311065, 4894450. Closed in the default model.
- aspartate + ATP + citrulline → AMP + argininosuccinate + H+ + PPi in the cytosol. MAR03811 (EC 6.3.4.5), encoded by ASS1. PMID 12055339, 518841, 6194510, 650761, 652976, 7776957.
- arginine + fumarate ⇌ argininosuccinate in the cytosol. MAR03813 (EC 4.3.2.1), encoded by ASL or CRCP. PMID 11092456, 12055339.
- AKG + aspartate ⇌ glutamate + OAA in the cytosol. MAR03829 (EC 2.6.1.1), encoded by GOT1 or GOT1L1. PMID 3207426, 7499788, 7719646.
- ATP + glutamate + NH3 → ADP + glutamine + Pi in the cytosol. MAR03890 (EC 6.3.1.2), encoded by GLUL or LGSN. PMID 11080211, 1356223, 14583610, 16213501, 7595668, 8838581, 9053810. Closed in the default model.
- glutamine + H2O → glutamate + H+ + NH3 in the cytosol. MAR09802 (EC 3.5.1.2, 3.5.1.38), encoded by GLS2. PMID 11015561, 11130979, 17267261, 6704422. Closed in the default model.
- glutamate + H+ → 4-aminobutyrate + CO2 in the cytosol. MAR04690 (EC 4.1.1.15), encoded by GAD1 or GAD2. Closed in the default model.
- (S)-2-aminobutanoate + AKG ⇌ 2-oxobutyrate + glutamate in the cytosol. MAR06970 (EC 2.6.1.2), encoded by GPT. PMID 6820415.
- aspartate + ATP + glutamine + H2O → AMP + asparagine + glutamate + H+ + PPi in the cytosol. MAR03903 (EC 6.3.5.4), encoded by ASNS. PMID 4216348.
- glutamine + pyruvate → 2-oxoglutaramate + alanine in the cytosol. MAR04196 (EC 2.6.1.15, 2.6.1.63), encoded by KYAT1. PMID 12850267, 1296212, 3003500, 4762917, 4797019, 4822504, 5059882.
- 2-oxoglutaramate + H2O → AKG + H+ + NH3 in the cytosol. MAR04114 (EC 3.5.1.3), encoded by NIT2. PMID 3003502, 319948, 4436326, 5114531, 894284.
- AKG + alanine → glutamate + pyruvate in the cytosol. MAR03899 (EC 2.6.1.2), encoded by GPT. PMID 15663181, 2088925, 454616. Closed in the default model.
- aspartate → fumarate + H+ + NH3 in the cytosol. MAR03831 (EC 4.3.1.1), encoded by FH.
- D-aspartate + H2O + O2 → H+ + H2O2 + NH3 + OAA in the peroxisome. MAR07641 (EC 1.4.3.1), encoded by DDO.
- D-alanine → alanine in the cytosol. MAR07642, encoded by PLPBP. Closed in the default model.
- H2O + N-acetyl-L-aspartate → acetate + aspartate in the cytosol. MAR08628 (EC 3.5.1.15), encoded by ASPA or ACY3. Closed in the default model.